Path2Models BMID000000140269: Aflatoxin biosynthesis
Organism: Pongo abelii
1 reaction and 1 gene.
The model assigns no subsystems; reactions are grouped by the KEGG pathway of their KEGG reaction, so a group may be only a fragment of its pathway. Arrows are two-way because the pipeline did not curate directions.

- H(+) + malonyl-CoA(5-) + ADP + phosphate <=> acetyl-CoA(4-) + ATP + bicarbonate in the intracellular. Acetyl-CoA:carbon-dioxide ligase (ADP-forming) (EC 6.4.1.2), encoded by ACACB.